One subsystem of AGORA2 Helicobacter pylori HP250BFiii, a genome-scale metabolic model of Helicobacter pylori HP250BFiii, version 2.01: 4 reactions and 1 gene.
Reactions are grouped by the subsystem they have in other AGORA2 strains.

1. GD1b synthase
   CMP-N-acetyl-beta-neuraminate(2-) + ganglioside GM1 <=> CMP + GD1b + H+  (cytoplasm)
   Genes: HMPREF1445_RS06835

2. GD2 synthase
   N-Acetyl-D-galactosaminyl-1,4-beta-N-acetylneuraminyl-2,3-alpha-D- galactosyl-1,4-beta-D-glucosylceramide + CMP-N-acetyl-beta-neuraminate(2-) <=> CMP + GD2 + H+  (cytoplasm)
   Genes: HMPREF1445_RS06835

3. GQ1 synthase
   CMP-N-acetyl-beta-neuraminate(2-) + GT1a <=> CMP + GQ1 + H+  (cytoplasm)
   Genes: HMPREF1445_RS06835

4. GT1b synthase
   CMP-N-acetyl-beta-neuraminate(2-) + N-acetylneuraminosyl-D-galactosyl-N-acetyl-D-galactosaminyl-(N-acetylneuraminosyl)-D-galactosyl-D-glucosylceramide dianion <=> CMP + GT1b + H+  (cytoplasm)
   Genes: HMPREF1445_RS06835

Subsystem: O-glycan degradation